One subsystem of 2702.522 (emmamglass/bacterialvaginosis_interactions), a genome-scale metabolic model of Gardnerella vaginalis: 3 reactions and 2 genes.
The model file names no subsystems; reactions are grouped by the subsystem or pathway that their identifiers have in BiGG, VMH, KEGG or MetaCyc, so a group may be only a fragment of its pathway.
Identifiers like gvg:HMPREF0421_20574 are KEGG genes, often of other species, which seem to stand in for this genome's matching genes.

1. Acetate Kinase (Ec:2.7.2.1), EC 2.7.2.15
   ATP + Acetate ⇌ Acetylphosphate + ADP  (cytosol)
   Genes: gvg:HMPREF0421_20574

2. Acetyl-Coa:Phosphate Acetyltransferase, EC 2.3.1.8
   Phosphate + Acetyl-CoA ⇌ CoA + Acetylphosphate  (cytosol)
   Genes: gvh:HMPREF9231_0975

3. Cysteamine:oxygen oxidoreductase, EC 1.13.11.19
   Cysteamine + O2 ⇌ Hypotaurine + H+  (cytosol)

Genes: gvg:HMPREF0421_20574, gvh:HMPREF9231_0975

Subsystem: Taurine and hypotaurine metabolism